# Cardiolipin Biosynthesis CL(i-12:0/a-15:0/i-20:0/a-17:0)[rac] (SMP0416364)

Organism: Mus musculus
Category: Metabolite Pathway / Metabolic

## Summary
Cardiolipin (CL) is an important component of the inner mitochondrial membrane where it constitutes about 20% of the total lipid composition. It is essential for the optimal function of numerous enzymes that are involved in mitochondrial energy metabolism (Wikipedia). Cardiolipin biosynthesis occurs mainly in the mitochondria, but there also exists an alternative synthesis route for CDP-diacylglycerol that takes place in the endoplasmic reticulum. This second route may supplement this pathway. All membrane-localized enzymes are coloured dark green in the image. First, dihydroxyacetone phosphate (or glycerone phosphate) from glycolysis is used by the cytosolic enzyme glycerol-3-phosphate dehydrogenase [NAD(+)] to synthesize sn-glycerol 3-phosphate. Second, the mitochondrial outer membrane enzyme glycerol-3-phosphate acyltransferase esterifies an acyl-group to the sn-1 position of sn-glycerol 3-phosphate to form 1-acyl-sn-glycerol 3-phosphate (lysophosphatidic acid or LPA). Third, the enzyme 1-acyl-sn-glycerol-3-phosphate acyltransferase converts LPA into phosphatidic acid (PA or 1,2-diacyl-sn-glycerol 3-phosphate) by esterifying an acyl-group to the sn-2 position of the glycerol backbone. PA is then transferred to the inner mitochondrial membrane to continue cardiolipin synthesis. Fourth, magnesium-dependent phosphatidate cytidylyltransferase catalyzes the conversion of PA into CDP-diacylglycerol. Fifth, CDP-diacylglycerol--glycerol-3-phosphate 3-phosphatidyltransferase synthesizes phosphatidylglycerophosphate (PGP). Sixth, phosphatidylglycerophosphatase and protein-tyrosine phosphatase dephosphorylates PGP to form phosphatidylglycerol (PG). Last, cardiolipin synthase catalyzes the synthesis of cardiolipin by transferring a phosphatidyl group from a second CDP-diacylglycerol to PG. It requires a divalent metal cation cofactor.

## Reactions among these elements
1. Dihydroxyacetone phosphate + NADH => Glycerol 3-phosphate + NAD; enzyme: Glycerol-3-phosphate dehydrogenase [NAD(+)], cytoplasmic (Gpd1)
2. Isododecanoyl-CoA + Glycerol 3-phosphate => Coenzyme A + LysoPA(i-12:0/0:0); enzyme: Glycerol-3-phosphate acyltransferase
3. LysoPA(i-12:0/0:0) + Anteisopentadecanoyl-CoA => PA(i-12:0/a-15:0) + Coenzyme A; enzyme: 1-Acyl-sn-glycerol-3-phosphate acyltransferase epsilon
4. Cytidine triphosphate + PA(i-12:0/a-15:0) => Pyrophosphate + CDP-DG(i-12:0/a-15:0); enzyme: Phosphatidate cytidylyltransferase 2
5. CDP-DG(i-12:0/a-15:0) + Glycerol 3-phosphate => PGP(i-12:0/a-15:0) + Cytidine monophosphate; enzyme: CDP-diacylglycerol--glycerol-3-phosphate 3-phosphatidyltransferase, mitochondrial

## Proteins
Glycerol-3-phosphate dehydrogenase [NAD(+)], cytoplasmic (Gpd1, P13707); Glycerol-3-phosphate dehydrogenase [NAD(+)], cytoplasmic (Gpd1, Q5DTS5); 1-Acyl-sn-glycerol-3-phosphate acyltransferase epsilon (Agpat5, Q9D1E8); 1-acyl-sn-glycerol-3-phosphate acyltransferase epsilon (Agpat5, Q8CGN6); Phosphatidate cytidylyltransferase 2 (Cds2, Q99L43); Phosphatidate cytidylyltransferase 2 (Cds2, Q6NSU1); CDP-diacylglycerol--glycerol-3-phosphate 3-phosphatidyltransferase, mitochondrial (Pgs1, Q8BHF7); CDP-diacylglycerol--glycerol-3-phosphate 3-phosphatidyltransferase, mitochondrial (Pgs1, Q8R4R7); Phosphatidylglycerophosphatase and protein-tyrosine phosphatase 1 (Ptpmt1, Q66GT5); Phosphatidylglycerophosphatase and protein-tyrosine phosphatase 1 (Ptpmt1, Q9D622); Glycerol-3-phosphate acyltransferase; Cardiolipin synthase

## Genes in the diagram
Gpam, Crls1

## Metabolites
Anteisopentadecanoyl-CoA; CDP-DG(i-12:0/a-15:0); CDP-DG(i-20:0/a-17:0); Coenzyme A; Cytidine monophosphate; Cytidine triphosphate; Dihydroxyacetone phosphate; Glycerol 3-phosphate; Hydrogen Ion; Isododecanoyl-CoA; LysoPA(i-12:0/0:0); NAD; NADH; PA(i-12:0/a-15:0); PG(16:0/16:0); PGP(i-12:0/a-15:0); Phosphate; Pyrophosphate; Water

## References
PMID 3027100, PMID 3755721, PMID 3015943, PMID 1721057, PMID 16682971, PMID 16141072